Biosynthesis of nucleotide sugars - Mycobacteroides sp. PCS013
KEGG pathway myy01250
Organism: Mycobacteroides sp. PCS013
The steps and any description are KEGG's general ones. This genome's genes are matched to them by orthology.
Only part of this genome's gene assignments is listed here.
Class: Pathway map

UDP-MurNAc biosynthesis, Fru-6P => UDP-MurNAc (module M00995, complete in this genome)
(1) D-Fructose 6-phosphate => D-Glucosamine 6-phosphate. Reaction R00768.
(2) D-Glucosamine 6-phosphate => alpha-D-Glucosamine 1-phosphate. Reaction R02060.
(3) alpha-D-Glucosamine 1-phosphate => N-Acetyl-alpha-D-glucosamine 1-phosphate. Acetyl-CoA + alpha-D-Glucosamine 1-phosphate <=> CoA + N-Acetyl-alpha-D-glucosamine 1-phosphate (R05332, EC 2.3.1.157). Catalysed by bifunctional UDP-N-acetylglucosamine pyrophosphorylase / glucosamine-1-phosphate N-acetyltransferase: glmU (RHO23_01530).
(4) N-Acetyl-alpha-D-glucosamine 1-phosphate => UDP-N-acetyl-alpha-D-glucosamine. UTP + N-Acetyl-alpha-D-glucosamine 1-phosphate <=> Diphosphate + UDP-N-acetyl-alpha-D-glucosamine (R00416, EC 2.7.7.23). Catalysed by bifunctional UDP-N-acetylglucosamine pyrophosphorylase / glucosamine-1-phosphate N-acetyltransferase: glmU.
(5) UDP-N-acetyl-alpha-D-glucosamine => UDP-N-acetyl-3-(1-carboxyvinyl)-D-glucosamine. Phosphoenolpyruvate + UDP-N-acetyl-alpha-D-glucosamine <=> UDP-N-acetyl-3-(1-carboxyvinyl)-D-glucosamine + Orthophosphate (R00660, EC 2.5.1.7). Catalysed by UDP-N-acetylglucosamine 1-carboxyvinyltransferase: murA (RHO23_03155).
(6) UDP-N-acetyl-3-(1-carboxyvinyl)-D-glucosamine => UDP-N-acetylmuramate. Reaction R03191 or R03192.

Further reactions
dTDP-glucose => dTDP-4-oxo-6-deoxy-D-glucose. dTDP-glucose <=> dTDP-4-oxo-6-deoxy-D-glucose + H2O (R06513, EC 4.2.1.46). Catalysed by dTDP-glucose 4,6-dehydratase: rfbB (RHO23_15360).
alpha-D-Glucose 6-phosphate => D-Glucose 1-phosphate. D-Glucose 1-phosphate <=> alpha-D-Glucose 6-phosphate (R00959, EC 5.4.2.2). Catalysed by phosphoglucomutase: pgm (RHO23_12895).
D-Glucose 1-phosphate => ADP-glucose. ATP + D-Glucose 1-phosphate <=> Diphosphate + ADP-glucose (R00948, EC 2.7.7.27). Catalysed by glucose-1-phosphate adenylyltransferase: glgC (RHO23_02610).

Modules complete in this genome
UDP-Glc biosynthesis, Glc => UDP-Glc (M00549)
UDP-GlcNAc biosynthesis, prokaryotes, Fru-6P => UDP-GlcNAc (M00909)
UDP-MurNAc biosynthesis, Fru-6P => UDP-MurNAc (M00995)
